Lysine biosynthesis - Burkholderia vietnamiensis LMG 10929
KEGG pathway bve00300
Organism: Burkholderia vietnamiensis LMG 10929 (Prokaryotes > Bacteria > Betaproteobacteria > Burkholderia)
Genes are placed on KEGG's reference pathway by orthology. The organism may not use every step.
Class: Metabolism > Amino acid metabolism

Lysine biosynthesis, succinyl-DAP pathway, aspartate => lysine (module M00016, complete in this genome)
1. L-Aspartate => 4-Phospho-L-aspartate. ATP + L-Aspartate <=> ADP + 4-Phospho-L-aspartate (R00480, EC 2.7.2.4). Catalysed by aspartate kinase: AK36_1813.
2. 4-Phospho-L-aspartate => L-Aspartate 4-semialdehyde. L-Aspartate 4-semialdehyde + Orthophosphate + NADP+ <=> 4-Phospho-L-aspartate + NADPH + H+ (R02291, EC 1.2.1.11). Catalysed by aspartate-semialdehyde dehydrogenase: asd (AK36_4379).
3. L-Aspartate 4-semialdehyde => (2S,4S)-4-Hydroxy-2,3,4,5-tetrahydrodipicolinate. L-Aspartate 4-semialdehyde + Pyruvate <=> (2S,4S)-4-Hydroxy-2,3,4,5-tetrahydrodipicolinate + H2O (R10147, EC 4.3.3.7). Catalysed by 4-hydroxy-tetrahydrodipicolinate synthase: dapA (AK36_1793), AK36_2518, dapA (AK36_963).
4. (2S,4S)-4-Hydroxy-2,3,4,5-tetrahydrodipicolinate => 2,3,4,5-Tetrahydrodipicolinate. 2,3,4,5-Tetrahydrodipicolinate + NAD+ + H2O <=> (2S,4S)-4-Hydroxy-2,3,4,5-tetrahydrodipicolinate + NADH + H+ (R04198, EC 1.17.1.8). Catalysed by 4-hydroxy-tetrahydrodipicolinate reductase: dapB (AK36_187). Alternatively: 2,3,4,5-Tetrahydrodipicolinate + NADP+ + H2O <=> (2S,4S)-4-Hydroxy-2,3,4,5-tetrahydrodipicolinate + NADPH + H+ (R04199, EC 1.17.1.8). Catalysed by 4-hydroxy-tetrahydrodipicolinate reductase: dapB.
5. 2,3,4,5-Tetrahydrodipicolinate => N-Succinyl-2-L-amino-6-oxoheptanedioate. Succinyl-CoA + 2,3,4,5-Tetrahydrodipicolinate + H2O <=> CoA + N-Succinyl-2-L-amino-6-oxoheptanedioate (R04365, EC 2.3.1.117). Catalysed by 2,3,4,5-tetrahydropyridine-2,6-dicarboxylate N-succinyltransferase: dapD (AK36_1869).
6. N-Succinyl-2-L-amino-6-oxoheptanedioate <=> N-Succinyl-LL-2,6-diaminoheptanedioate. N-Succinyl-LL-2,6-diaminoheptanedioate + 2-Oxoglutarate <=> N-Succinyl-2-L-amino-6-oxoheptanedioate + L-Glutamate (R04475, EC 2.6.1.17). Catalysed by acetylornithine/N-succinyldiaminopimelate aminotransferase: argD (AK36_1405); N-succinyldiaminopimelate aminotransferase: dapC (AK36_1870).
7. N-Succinyl-LL-2,6-diaminoheptanedioate => LL-2,6-Diaminoheptanedioate. N-Succinyl-LL-2,6-diaminoheptanedioate + H2O <=> Succinate + LL-2,6-Diaminoheptanedioate (R02734, EC 3.5.1.18). Catalysed by succinyl-diaminopimelate desuccinylase: dapE (AK36_1867).
8. LL-2,6-Diaminoheptanedioate <=> meso-2,6-Diaminoheptanedioate (R02735, EC 5.1.1.7). Catalysed by diaminopimelate epimerase: dapF (AK36_833).
9. meso-2,6-Diaminoheptanedioate => L-Lysine. meso-2,6-Diaminoheptanedioate <=> L-Lysine + CO2 (R00451, EC 4.1.1.20). Catalysed by diaminopimelate decarboxylase: lysA (AK36_3517), AK36_5248.

Further reactions
meso-2,6-Diaminoheptanedioate => UDP-N-acetylmuramoyl-L-alanyl-gamma-D-glutamyl-meso-2,6-diaminopimelate. ATP + UDP-N-acetylmuramoyl-L-alanyl-D-glutamate + meso-2,6-Diaminoheptanedioate <=> ADP + Orthophosphate + UDP-N-acetylmuramoyl-L-alanyl-gamma-D-glutamyl-meso-2,6-diaminopimelate (R02788, EC 6.3.2.13). Catalysed by UDP-N-acetylmuramoyl-L-alanyl-D-glutamate--2,6-diaminopimelate ligase: murE (AK36_277).
UDP-N-acetylmuramoyl-L-alanyl-gamma-D-glutamyl-meso-2,6-diaminopimelate => UDP-N-acetylmuramoyl-L-alanyl-D-glutamyl-6-carboxy-L-lysyl-D-alanyl-D-alanine. ATP + UDP-N-acetylmuramoyl-L-alanyl-gamma-D-glutamyl-meso-2,6-diaminopimelate + D-Alanyl-D-alanine <=> ADP + Orthophosphate + UDP-N-acetylmuramoyl-L-alanyl-D-glutamyl-6-carboxy-L-lysyl-D-alanyl-D-alanine (R04617, EC 6.3.2.10). Catalysed by UDP-N-acetylmuramoyl-tripeptide--D-alanyl-D-alanine ligase: murF (AK36_276).
L-Homoserine <=> L-Aspartate 4-semialdehyde. L-Homoserine + NAD+ <=> L-Aspartate 4-semialdehyde + NADH + H+ (R01773, EC 1.1.1.3). Catalysed by homoserine dehydrogenase: AK36_2063.
L-Homoserine <=> L-Aspartate 4-semialdehyde. L-Homoserine + NADP+ <=> L-Aspartate 4-semialdehyde + NADPH + H+ (R01775, EC 1.1.1.3). Catalysed by homoserine dehydrogenase: AK36_2063.

Modules complete in this genome
Lysine biosynthesis, succinyl-DAP pathway, aspartate => lysine (M00016)
